Vitamin b6 metabolism in Saccharomyces cerevisiae S288C
Subsystem of Model Exported from COBRA Toolbox (hongzhonglu/yeast_GEM_multi_omics_analysis), a genome-scale metabolic model of Saccharomyces cerevisiae S288C. It holds 7 reactions and 3 genes.

reaction | equation | compartment | EC | gene rule | PMID
r_0069: 4-hydroxy-L-threonine synthase | 4-(phosphonooxy)-L-threonine + H2O -> 4-hydroxy-L-threonine + phosphate | cytoplasm | - | THR4 | -
r_0954: pyridoxamine 5'-phosphate oxidase | H2O + oxygen + pyridoxamine 5'-phosphate -> ammonium + hydrogen peroxide + pyridoxal 5'-phosphate | cytoplasm | - | PDX3 | -
r_0955: pyridoxine 5'-phosphate oxidase | oxygen + pyridoxine 5'-phosphate -> hydrogen peroxide + pyridoxal 5'-phosphate | cytoplasm | - | PDX3 | -
r_0956: pyridoxine oxidase | oxygen + pyridoxine -> hydrogen peroxide + pyridoxal | cytoplasm | - | PDX3 | -
r_0953: pyridoxal oxidase | ammonium + 2 H2O + 0.5 oxygen + pyridoxal -> 2 hydrogen peroxide + pyridoxamine | cytoplasm | - | PDX3 | -
r_4330: Pyridoxine:NADP+ 4-oxidoreductase | NADP(+) + pyridoxine <-> H+ + NADPH + pyridoxal | cytoplasm | - | YPR127W | -
r_2027: pyridoxamine phosphatase | H2O + pyridoxamine 5'-phosphate -> phosphate + pyridoxamine | cytoplasm | - | - | -

Genes: THR4, PDX3, YPR127W